A KEGG organism pathway
Organism: Akkermansia muciniphila (Prokaryotes > Bacteria > Verrucomicrobiota > Akkermansia) (part 3 of 5)
The steps and any description are KEGG's general ones. This genome's genes are matched to them by orthology.

[Reaction sequence 39]
5) New starting compound: CDP <=> dCDP. dCDP + Thioredoxin disulfide + H2O <=> Thioredoxin + CDP (R02024, EC 1.17.4.1). Catalysed by ribonucleoside-diphosphate reductase alpha chain: Amuc_1970.
6) dCDP <=> dCTP. ATP + dCDP <=> ADP + dCTP (R02326, EC 2.7.4.6). Catalysed by nucleoside-diphosphate kinase: Amuc_1580.
7) New starting compound: UDP <=> dUDP. dUDP + Thioredoxin disulfide + H2O <=> Thioredoxin + UDP (R02018, EC 1.17.4.1). Catalysed by ribonucleoside-diphosphate reductase alpha chain: Amuc_1970.
8) dUDP <=> dUTP. ATP + dUDP <=> ADP + dUTP (R02331, EC 2.7.4.6). Catalysed by nucleoside-diphosphate kinase: Amuc_1580.

[Reaction sequence 40 (genes listed for only part of it)]
1) Oxaloacetate <=> Phosphoenolpyruvate. GTP + Oxaloacetate <=> GDP + Phosphoenolpyruvate + CO2 (R00431, EC 4.1.1.32). Catalysed by phosphoenolpyruvate carboxykinase (GTP): Amuc_1210. Alternatively: ITP + Oxaloacetate <=> IDP + Phosphoenolpyruvate + CO2 (R00726, EC 4.1.1.32). Catalysed by phosphoenolpyruvate carboxykinase (GTP): Amuc_1210.
2) Phosphoenolpyruvate <=> 2-Phospho-D-glycerate. Reaction R00658 (Amuc_0844, Amuc_1184), as in step 9 of reaction sequence 4.
3) 2-Phospho-D-glycerate <=> 3-Phospho-D-glycerate. Reaction R01518 (Amuc_0309), as in step 8 of reaction sequence 4.
4) 3-Phospho-D-glycerate <=> 3-Phospho-D-glyceroyl phosphate. Reaction R01512 (Amuc_1418), as in step 7 of reaction sequence 4.
5) 3-Phospho-D-glyceroyl phosphate <=> D-Glyceraldehyde 3-phosphate. Reaction R01061 (Amuc_1417), as in step 6 of reaction sequence 4.
6) D-Glyceraldehyde 3-phosphate <=> Glycerone phosphate. Reaction R01015 (Amuc_0562), as in step 5 of reaction sequence 4.
7) Glycerone phosphate + D-Glyceraldehyde 3-phosphate <=> D-Fructose 1,6-bisphosphate. Reaction R01068 (Amuc_0721), as in step 4 of reaction sequence 4.
8) D-Fructose 1,6-bisphosphate <=> D-Fructose 6-phosphate. Reaction R00762. No gene is listed for this step.

[Reaction sequence 41 (genes listed for only part of it)]
1) D-Glyceraldehyde 3-phosphate + Pyruvate <=> 1-Deoxy-D-xylulose 5-phosphate. Pyruvate + D-Glyceraldehyde 3-phosphate <=> 1-Deoxy-D-xylulose 5-phosphate + CO2 (R05636, EC 2.2.1.7). Catalysed by 1-deoxy-D-xylulose-5-phosphate synthase: Amuc_0315.
2) 1-Deoxy-D-xylulose 5-phosphate <=> 2-C-Methyl-D-erythritol 4-phosphate. 2-C-Methyl-D-erythritol 4-phosphate + NADP+ <=> 1-Deoxy-D-xylulose 5-phosphate + NADPH + H+ (R05688, EC 1.1.1.267). Catalysed by 1-deoxy-D-xylulose-5-phosphate reductoisomerase: Amuc_1737.
3) 2-C-Methyl-D-erythritol 4-phosphate <=> 4-(Cytidine 5'-diphospho)-2-C-methyl-D-erythritol. 2-C-Methyl-D-erythritol 4-phosphate + CTP <=> 4-(Cytidine 5'-diphospho)-2-C-methyl-D-erythritol + Diphosphate (R05633, EC 2.7.7.60). Catalysed by 2-C-methyl-D-erythritol 4-phosphate cytidylyltransferase: Amuc_0068.
4) 4-(Cytidine 5'-diphospho)-2-C-methyl-D-erythritol <=> 2-Phospho-4-(cytidine 5'-diphospho)-2-C-methyl-D-erythritol. 4-(Cytidine 5'-diphospho)-2-C-methyl-D-erythritol + ATP <=> 2-Phospho-4-(cytidine 5'-diphospho)-2-C-methyl-D-erythritol + ADP (R05634, EC 2.7.1.148). Catalysed by 4-diphosphocytidyl-2-C-methyl-D-erythritol kinase: Amuc_1195.
5) 2-Phospho-4-(cytidine 5'-diphospho)-2-C-methyl-D-erythritol <=> 2-C-Methyl-D-erythritol 2,4-cyclodiphosphate. 2-Phospho-4-(cytidine 5'-diphospho)-2-C-methyl-D-erythritol <=> 2-C-Methyl-D-erythritol 2,4-cyclodiphosphate + CMP (R05637, EC 4.6.1.12). Catalysed by 2-C-methyl-D-erythritol 2,4-cyclodiphosphate synthase: Amuc_1243.
6) 2-C-Methyl-D-erythritol 2,4-cyclodiphosphate <=> 1-Hydroxy-2-methyl-2-butenyl 4-diphosphate. 2-C-Methyl-D-erythritol 2,4-cyclodiphosphate + 2 Reduced ferredoxin <=> 1-Hydroxy-2-methyl-2-butenyl 4-diphosphate + H2O + 2 Oxidized ferredoxin (R08689, EC 1.17.7.1). Catalysed by (E)-4-hydroxy-3-methylbut-2-enyl-diphosphate synthase: Amuc_1388. Alternatively: 1-Hydroxy-2-methyl-2-butenyl 4-diphosphate + H2O + Oxidized flavodoxin <=> 2-C-Methyl-D-erythritol 2,4-cyclodiphosphate + Reduced flavodoxin (R10859, EC 1.17.7.3). Catalysed by (E)-4-hydroxy-3-methylbut-2-enyl-diphosphate synthase: Amuc_1388.
7) 1-Hydroxy-2-methyl-2-butenyl 4-diphosphate <=> Isopentenyl diphosphate. 1-Hydroxy-2-methyl-2-butenyl 4-diphosphate + 2 Reduced ferredoxin + 2 H+ <=> Isopentenyl diphosphate + 2 Oxidized ferredoxin + H2O (R05884, EC 1.17.7.4). Catalysed by 4-hydroxy-3-methylbut-2-en-1-yl diphosphate reductase: Amuc_1646.
8) Isopentenyl diphosphate <=> Dimethylallyl diphosphate. Reaction R01123. No gene is listed for this step.

[Reaction sequence 42 (genes listed for only part of it)]
1) CO2 + D-Ribulose 1,5-bisphosphate <=> 3-Phospho-D-glycerate. Reaction R00024. No gene is listed for this step.
2) 3-Phospho-D-glycerate <=> 3-Phospho-D-glyceroyl phosphate. Reaction R01512 (Amuc_1418), as in step 7 of reaction sequence 4.
3) 3-Phospho-D-glyceroyl phosphate <=> D-Glyceraldehyde 3-phosphate. Reaction R01061 (Amuc_1417), as in step 6 of reaction sequence 4.
4) D-Glyceraldehyde 3-phosphate <=> Glycerone phosphate. Reaction R01015 (Amuc_0562), as in step 5 of reaction sequence 4.
5) D-Glyceraldehyde 3-phosphate + Glycerone phosphate <=> D-Fructose 1,6-bisphosphate. Reaction R01068 (Amuc_0721), as in step 4 of reaction sequence 4.
6) D-Fructose 1,6-bisphosphate <=> D-Fructose 6-phosphate. Reaction R00762. No gene is listed for this step.
7) D-Fructose 6-phosphate + D-Glyceraldehyde 3-phosphate <=> D-Erythrose 4-phosphate + D-Xylulose 5-phosphate (R01067, EC 2.2.1.1). Catalysed by transketolase: Amuc_0530.
8) D-Erythrose 4-phosphate + Glycerone phosphate <=> Sedoheptulose 1,7-bisphosphate. Sedoheptulose 1,7-bisphosphate <=> Glycerone phosphate + D-Erythrose 4-phosphate (R01829, EC 4.1.2.13). Catalysed by fructose-bisphosphate aldolase, class II: Amuc_0721.
9) From the product of step 7: D-Erythrose 4-phosphate + D-Fructose 6-phosphate <=> Sedoheptulose 7-phosphate + D-Glyceraldehyde 3-phosphate. Reaction R08575. No gene is listed for this step.
10) From the product of step 8: Sedoheptulose 1,7-bisphosphate <=> Sedoheptulose 7-phosphate. Reaction R01845. No gene is listed for this step.
11) Sedoheptulose 7-phosphate + D-Glyceraldehyde 3-phosphate <=> D-Ribose 5-phosphate + D-Xylulose 5-phosphate (R01641, EC 2.2.1.1). Catalysed by transketolase: Amuc_0530.
12) D-Ribose 5-phosphate <=> D-Ribulose 5-phosphate. Reaction R01056. No gene is listed for this step.
13) From the product of step 11: D-Xylulose 5-phosphate <=> D-Ribulose 5-phosphate. D-Ribulose 5-phosphate <=> D-Xylulose 5-phosphate (R01529, EC 5.1.3.1). Catalysed by ribulose-phosphate 3-epimerase: Amuc_1653.
14) D-Ribulose 5-phosphate <=> D-Ribulose 1,5-bisphosphate. Reaction R01523. No gene is listed for this step.

[Reaction sequence 43 (genes listed for only part of it)]
1) L-Aspartate <=> 4-Phospho-L-aspartate. Reaction R00480 (Amuc_1965), as in step 1 of reaction sequence 5.
2) 4-Phospho-L-aspartate <=> L-Aspartate 4-semialdehyde. Reaction R02291 (Amuc_1265), as in step 2 of reaction sequence 5.
3) L-Aspartate 4-semialdehyde <=> L-Homoserine. L-Homoserine + NAD+ <=> L-Aspartate 4-semialdehyde + NADH + H+ (R01773, EC 1.1.1.3). Catalysed by homoserine dehydrogenase: Amuc_1964. Alternatively: L-Homoserine + NADP+ <=> L-Aspartate 4-semialdehyde + NADPH + H+ (R01775, EC 1.1.1.3). Catalysed by homoserine dehydrogenase: Amuc_1964.
4) L-Homoserine <=> O-Succinyl-L-homoserine. Succinyl-CoA + L-Homoserine <=> CoA + O-Succinyl-L-homoserine (R01777, EC 2.3.1.46). Catalysed by homoserine O-acetyltransferase/O-succinyltransferase: Amuc_1539.
5) O-Succinyl-L-homoserine <=> L-Cystathionine. Reaction R03260. No gene is listed for this step.
6) From the product of step 3: L-Homoserine <=> O-Phospho-L-homoserine. Reaction R01771. No gene is listed for this step.
7) O-Phospho-L-homoserine <=> L-Cystathionine. Reaction R13363. No gene is listed for this step.
8) L-Cystathionine <=> L-Homocysteine. L-Cystathionine + H2O <=> L-Homocysteine + Ammonia + Pyruvate (R01286, EC 4.4.1.13). Catalysed by cysteine-S-conjugate beta-lyase: Amuc_1798, Amuc_2102.
9) L-Homocysteine <=> L-Methionine. 5-Methyltetrahydrofolate + L-Homocysteine <=> Tetrahydrofolate + L-Methionine (R00946, EC 2.1.1.13). Catalysed by 5-methyltetrahydrofolate--homocysteine methyltransferase: Amuc_1961.

[Reaction sequence 44 (genes listed for only part of it)]
1) Phosphoenolpyruvate + D-Erythrose 4-phosphate <=> 2-Dehydro-3-deoxy-D-arabino-heptonate 7-phosphate. Phosphoenolpyruvate + D-Erythrose 4-phosphate + H2O <=> 2-Dehydro-3-deoxy-D-arabino-heptonate 7-phosphate + Orthophosphate (R01826, EC 2.5.1.54). Catalysed by 3-deoxy-7-phosphoheptulonate synthase: Amuc_0744.
2) 2-Dehydro-3-deoxy-D-arabino-heptonate 7-phosphate <=> 3-Dehydroquinate. 2-Dehydro-3-deoxy-D-arabino-heptonate 7-phosphate <=> 3-Dehydroquinate + Orthophosphate (R03083, EC 4.2.3.4). Catalysed by 3-dehydroquinate synthase: Amuc_0671, Amuc_1218.
3) 3-Dehydroquinate <=> 3-Dehydroshikimate. 3-Dehydroquinate <=> 3-Dehydroshikimate + H2O (R03084, EC 4.2.1.10). Catalysed by 3-dehydroquinate dehydratase I: Amuc_1495.
4) 3-Dehydroshikimate <=> Shikimate. Reaction R02413. No gene is listed for this step.
5) Shikimate <=> Shikimate 3-phosphate. ATP + Shikimate <=> ADP + Shikimate 3-phosphate (R02412, EC 2.7.1.71). Catalysed by shikimate kinase: Amuc_0270.
6) Shikimate 3-phosphate <=> 5-O-(1-Carboxyvinyl)-3-phosphoshikimate. Phosphoenolpyruvate + Shikimate 3-phosphate <=> Orthophosphate + 5-O-(1-Carboxyvinyl)-3-phosphoshikimate (R03460, EC 2.5.1.19). Catalysed by 3-phosphoshikimate 1-carboxyvinyltransferase: Amuc_1894.
7) 5-O-(1-Carboxyvinyl)-3-phosphoshikimate <=> Chorismate. 5-O-(1-Carboxyvinyl)-3-phosphoshikimate <=> Chorismate + Orthophosphate (R01714, EC 4.2.3.5). Catalysed by chorismate synthase: Amuc_1897.

[Reaction sequence 45 (genes listed for only part of it)]
1) Sulfur-carrier protein <=> Adenylyl-[sulfur-carrier protein]. Reaction R07459. No gene is listed for this step.
2) Adenylyl-[sulfur-carrier protein] <=> Thiocarboxy-[sulfur-carrier protein]. Reaction R07461. No gene is listed for this step.
3) New starting compound: L-Tyrosine <=> Iminoglycine. L-Tyrosine + S-Adenosyl-L-methionine + Reduced acceptor <=> Iminoglycine + 4-Cresol + 5'-Deoxyadenosine + L-Methionine + Acceptor (R10246, EC 4.1.99.19). Catalysed by 2-iminoacetate synthase: Amuc_1117.
4) 1-Deoxy-D-xylulose 5-phosphate + Iminoglycine + Thiocarboxy-[sulfur-carrier protein] <=> 2-[(2R,5Z)-2-Carboxy-4-methylthiazol-5(2H)-ylidene]ethyl phosphate. 1-Deoxy-D-xylulose 5-phosphate + Iminoglycine + Thiocarboxy-[sulfur-carrier protein] <=> 2-[(2R,5Z)-2-Carboxy-4-methylthiazol-5(2H)-ylidene]ethyl phosphate + Sulfur-carrier protein + 2 H2O (R10247, EC 2.8.1.10). Catalysed by thiazole synthase: Amuc_0716.
5) 2-[(2R,5Z)-2-Carboxy-4-methylthiazol-5(2H)-ylidene]ethyl phosphate <=> 2-(2-Carboxy-4-methylthiazol-5-yl)ethyl phosphate. Reaction R09977. No gene is listed for this step.
6) New starting compound: Aminoimidazole ribotide <=> 4-Amino-2-methyl-5-(phosphooxymethyl)pyrimidine. Aminoimidazole ribotide + S-Adenosyl-L-methionine <=> 4-Amino-2-methyl-5-(phosphooxymethyl)pyrimidine + 5'-Deoxyadenosine + L-Methionine + Formate + CO (R03472, EC 4.1.99.17). Catalysed by phosphomethylpyrimidine synthase: Amuc_1840.
7) 4-Amino-2-methyl-5-(phosphooxymethyl)pyrimidine <=> 4-Amino-5-hydroxymethyl-2-methylpyrimidine diphosphate. Reaction R04509 (Amuc_0223), as in step 3 of reaction sequence 22.
8) 4-Amino-5-hydroxymethyl-2-methylpyrimidine diphosphate + 2-(2-Carboxy-4-methylthiazol-5-yl)ethyl phosphate <=> Thiamin monophosphate. 4-Amino-5-hydroxymethyl-2-methylpyrimidine diphosphate + 2-(2-Carboxy-4-methylthiazol-5-yl)ethyl phosphate <=> Thiamin monophosphate + Diphosphate + CO2 (R10712, EC 2.5.1.3). Catalysed by thiamine-phosphate pyrophosphorylase: Amuc_0376, Amuc_2015.
9) Thiamin monophosphate <=> Thiamin diphosphate. ATP + Thiamin monophosphate <=> ADP + Thiamin diphosphate (R00617, EC 2.7.4.16). Catalysed by thiamine-monophosphate kinase: Amuc_0592.

[Reaction sequence 46]
1) L-Glutamine <=> Carbamoyl phosphate. 2 ATP + L-Glutamine + HCO3- + H2O <=> 2 ADP + Orthophosphate + L-Glutamate + Carbamoyl phosphate (R00575, EC 6.3.5.5). Catalysed by carbamoyl-phosphate synthase large subunit: Amuc_0615, Amuc_1251; carbamoyl-phosphate synthase small subunit: Amuc_1250.
2) Carbamoyl phosphate <=> N-Carbamoyl-L-aspartate. Carbamoyl phosphate + L-Aspartate <=> Orthophosphate + N-Carbamoyl-L-aspartate (R01397, EC 2.1.3.2). Catalysed by aspartate carbamoyltransferase catalytic subunit: Amuc_0112.
3) N-Carbamoyl-L-aspartate <=> (S)-Dihydroorotate. (S)-Dihydroorotate + H2O <=> N-Carbamoyl-L-aspartate (R01993, EC 3.5.2.3). Catalysed by dihydroorotase: Amuc_0111, Amuc_2027.
4) (S)-Dihydroorotate <=> Orotate. (S)-Dihydroorotate + Quinone <=> Orotate + Hydroquinone (R01868, EC 1.3.5.2). Catalysed by dihydroorotate dehydrogenase: Amuc_0375.
5) Orotate + 5-Phospho-alpha-D-ribose 1-diphosphate <=> Orotidine 5'-phosphate. Orotidine 5'-phosphate + Diphosphate <=> Orotate + 5-Phospho-alpha-D-ribose 1-diphosphate (R01870, EC 2.4.2.10). Catalysed by orotate phosphoribosyltransferase: Amuc_2110.
6) Orotidine 5'-phosphate <=> UMP. Orotidine 5'-phosphate <=> UMP + CO2 (R00965, EC 4.1.1.23). Catalysed by orotidine-5'-phosphate decarboxylase: Amuc_1223.

[Reaction sequence 47 (genes listed for only part of it)]
1) L-Glutamate <=> L-Glutamyl-tRNA(Glu). tRNA(Glu) + L-Glutamate + ATP <=> L-Glutamyl-tRNA(Glu) + Diphosphate + AMP (R05578, EC 6.1.1.17). Catalysed by glutamyl-tRNA synthetase: Amuc_1888.
2) L-Glutamyl-tRNA(Glu) <=> (S)-4-Amino-5-oxopentanoate. L-Glutamyl-tRNA(Glu) + NADPH + H+ <=> (S)-4-Amino-5-oxopentanoate + tRNA(Glu) + NADP+ (R04109, EC 1.2.1.70). Catalysed by glutamyl-tRNA reductase: Amuc_0091.
3) (S)-4-Amino-5-oxopentanoate <=> 5-Aminolevulinate. 5-Aminolevulinate <=> (S)-4-Amino-5-oxopentanoate (R02272, EC 5.4.3.8). Catalysed by glutamate-1-semialdehyde 2,1-aminomutase: Amuc_0417.
4) 5-Aminolevulinate <=> Porphobilinogen. 2 5-Aminolevulinate <=> Porphobilinogen + 2 H2O (R00036, EC 4.2.1.24). Catalysed by porphobilinogen synthase: Amuc_1730.
5) Porphobilinogen <=> Hydroxymethylbilane. 4 Porphobilinogen + H2O <=> Hydroxymethylbilane + 4 Ammonia (R00084, EC 2.5.1.61). Catalysed by hydroxymethylbilane synthase: Amuc_0090.
6) Hydroxymethylbilane <=> Uroporphyrinogen III. Hydroxymethylbilane <=> Uroporphyrinogen III + H2O (R03165, EC 4.2.1.75). Catalysed by uroporphyrinogen III methyltransferase / synthase: Amuc_0896.
7) Uroporphyrinogen III <=> Coproporphyrinogen III. Reaction R03197. No gene is listed for this step.
8) Coproporphyrinogen III <=> Protoporphyrinogen IX. Reaction R03220 or R06895. No gene is listed for this step.
9) Protoporphyrinogen IX <=> Protoporphyrin. Reaction R03222 or R09489 or R12605. No gene is listed for this step.
10) Protoporphyrin <=> Heme. Reaction R00310. No gene is listed for this step.

[Reaction sequence 48 (genes listed for only part of it)]
1) Malonyl-[acyl-carrier protein] <=> Malonyl-[acp] methyl ester. Reaction R09543. No gene is listed for this step.
2) Malonyl-[acp] methyl ester <=> 3-Ketoglutaryl-[acp] methyl ester. Malonyl-[acp] methyl ester + Malonyl-[acyl-carrier protein] <=> 3-Ketoglutaryl-[acp] methyl ester + CO2 + Acyl-carrier protein (R10115, EC 2.3.1.179). Catalysed by 3-oxoacyl-[acyl-carrier-protein] synthase II: Amuc_1327.
3) 3-Ketoglutaryl-[acp] methyl ester <=> 3-Hydroxyglutaryl-[acp] methyl ester. 3-Ketoglutaryl-[acp] methyl ester + NADPH + H+ <=> 3-Hydroxyglutaryl-[acp] methyl ester + NADP+ (R10116, EC 1.1.1.100). Catalysed by 3-oxoacyl-[acyl-carrier protein] reductase: Amuc_0994, Amuc_1389.
4) 3-Hydroxyglutaryl-[acp] methyl ester <=> Enoylglutaryl-[acp] methyl ester. Reaction R10117. No gene is listed for this step.
5) Enoylglutaryl-[acp] methyl ester <=> Glutaryl-[acp] methyl ester. Enoylglutaryl-[acp] methyl ester + NADPH + H+ <=> Glutaryl-[acp] methyl ester + NADP+ (R10118, EC 1.3.1.10). Catalysed by enoyl-[acyl-carrier protein] reductase I: Amuc_1642.
6) Glutaryl-[acp] methyl ester <=> 3-Ketopimeloyl-[acp] methyl ester. Glutaryl-[acp] methyl ester + Malonyl-[acyl-carrier protein] <=> 3-Ketopimeloyl-[acp] methyl ester + CO2 + Acyl-carrier protein (R10119, EC 2.3.1.179). Catalysed by 3-oxoacyl-[acyl-carrier-protein] synthase II: Amuc_1327.
7) 3-Ketopimeloyl-[acp] methyl ester <=> 3-Hydroxypimeloyl-[acp] methyl ester. 3-Ketopimeloyl-[acp] methyl ester + NADPH + H+ <=> 3-Hydroxypimeloyl-[acp] methyl ester + NADP+ (R10120, EC 1.1.1.100). Catalysed by 3-oxoacyl-[acyl-carrier protein] reductase: Amuc_0994, Amuc_1389.
8) 3-Hydroxypimeloyl-[acp] methyl ester <=> Enoylpimeloyl-[acp] methyl ester. Reaction R10121. No gene is listed for this step.
9) Enoylpimeloyl-[acp] methyl ester <=> Pimeloyl-[acyl-carrier protein] methyl ester. Enoylpimeloyl-[acp] methyl ester + NADPH + H+ <=> Pimeloyl-[acyl-carrier protein] methyl ester + NADP+ (R10122, EC 1.3.1.10). Catalysed by enoyl-[acyl-carrier protein] reductase I: Amuc_1642.
10) Pimeloyl-[acyl-carrier protein] methyl ester <=> Pimeloyl-[acyl-carrier protein]. Reaction R09725. No gene is listed for this step.

[Reaction sequence 49 (genes listed for only part of it)]
1) UDP <=> dUDP. Reaction R02018 (Amuc_1970), as in step 7 of reaction sequence 39.
2) dUDP <=> dUTP. Reaction R02331 (Amuc_1580), as in step 8 of reaction sequence 39.
3) dUTP <=> dUMP. Reaction R02100. No gene is listed for this step.
4) dUMP <=> dTMP. dUMP + 5,10-Methylenetetrahydrofolate <=> Dihydrofolate + dTMP (R02101, EC 2.1.1.45). Catalysed by thymidylate synthase: Amuc_2032.
5) dTMP <=> dTDP. ATP + dTMP <=> ADP + dTDP (R02094, EC 2.7.4.9). Catalysed by dTMP kinase: Amuc_1884.
6) dTDP <=> dTTP. ATP + dTDP <=> ADP + dTTP (R02093, EC 2.7.4.6). Catalysed by nucleoside-diphosphate kinase: Amuc_1580.

[Reaction sequence 50 (genes listed for only part of it)]
1) Oxaloacetate + Propanoyl-CoA <=> 2-Methylcitrate. 2-Methylcitrate + CoA <=> Propanoyl-CoA + Oxaloacetate + H2O (R00931, EC 2.3.3.5). Catalysed by 2-methylcitrate synthase: Amuc_1572.
2) 2-Methylcitrate <=> 2-Methyl-trans-aconitate. Reaction R11263. No gene is listed for this step.
3) 2-Methyl-trans-aconitate <=> (Z)-But-2-ene-1,2,3-tricarboxylate. Reaction R11264. No gene is listed for this step.
4) (Z)-But-2-ene-1,2,3-tricarboxylate <=> (2S,3R)-3-Hydroxybutane-1,2,3-tricarboxylate. (2S,3R)-3-Hydroxybutane-1,2,3-tricarboxylate <=> (Z)-But-2-ene-1,2,3-tricarboxylate + H2O (R04425, EC 4.2.1.99). Catalysed by aconitate hydratase A / 2-methylisocitrate dehydratase: Amuc_0904.
5) (2S,3R)-3-Hydroxybutane-1,2,3-tricarboxylate <=> Succinate. Reaction R00409. No gene is listed for this step.
6) Succinate <=> Fumarate. Reaction R02164 (Amuc_0985, Amuc_0984, Amuc_0986), as in step 8 of reaction sequence 2.
7) Fumarate <=> (S)-Malate. Reaction R01082 (Amuc_2144), as in step 9 of reaction sequence 2.
8) (S)-Malate <=> Oxaloacetate. Reaction R00342 (Amuc_1436), as in step 10 of reaction sequence 2.

[Reaction sequence 51 (genes listed for only part of it)]
1) D-Erythrose 4-phosphate <=> 4-Phospho-D-erythronate. Reaction R01825. No gene is listed for this step.
2) 4-Phospho-D-erythronate <=> 2-Oxo-3-hydroxy-4-phosphobutanoate. Reaction R04210. No gene is listed for this step.
3) 2-Oxo-3-hydroxy-4-phosphobutanoate <=> O-Phospho-4-hydroxy-L-threonine. Reaction R05085. No gene is listed for this step.
4) O-Phospho-4-hydroxy-L-threonine <=> 2-Amino-3-oxo-4-phosphonooxybutyrate. O-Phospho-4-hydroxy-L-threonine + NAD+ <=> 2-Amino-3-oxo-4-phosphonooxybutyrate + NADH + H+ (R05681, EC 1.1.1.262). Catalysed by 4-hydroxythreonine-4-phosphate dehydrogenase: Amuc_1477.
5) 2-Amino-3-oxo-4-phosphonooxybutyrate <=> 3-Amino-2-oxopropyl phosphate. 2-Amino-3-oxo-4-phosphonooxybutyrate <=> 3-Amino-2-oxopropyl phosphate + CO2 (R07406, EC 1.1.1.262). Catalysed by 4-hydroxythreonine-4-phosphate dehydrogenase: Amuc_1477.
6) 3-Amino-2-oxopropyl phosphate <=> Pyridoxine phosphate. 3-Amino-2-oxopropyl phosphate + 1-Deoxy-D-xylulose 5-phosphate <=> Pyridoxine phosphate + Orthophosphate + 2 H2O (R05838, EC 2.6.99.2). Catalysed by pyridoxine 5-phosphate synthase: Amuc_1207.
7) Pyridoxine phosphate <=> Pyridoxal phosphate. Pyridoxine phosphate + Oxygen <=> Hydrogen peroxide + Pyridoxal phosphate (R00278, EC 1.4.3.5). Catalysed by pyridoxamine 5'-phosphate oxidase: Amuc_1262.

[Reaction sequence 52 (genes listed for only part of it)]
1) AMP <=> IMP. Reaction R00181. No gene is listed for this step.
2) IMP <=> Inosine. IMP + H2O <=> Inosine + Orthophosphate (R01126, EC 3.1.3.5). Catalysed by 5'-nucleotidase: Amuc_0922.
3) From the substrate of step 1: AMP <=> Adenosine. AMP + H2O <=> Adenosine + Orthophosphate (R00183, EC 3.1.3.5). Catalysed by 5'-nucleotidase: Amuc_0922.
4) Adenosine <=> Inosine. Adenosine + H2O <=> Inosine + Ammonia (R01560, EC 3.5.4.4). Catalysed by purine-nucleoside/S-methyl-5'-thioadenosine phosphorylase / adenosine deaminase: Amuc_1498.
5) Inosine <=> Hypoxanthine. Inosine + Orthophosphate <=> Hypoxanthine + alpha-D-Ribose 1-phosphate (R01863, EC 2.4.2.1). Catalysed by purine-nucleoside/S-methyl-5'-thioadenosine phosphorylase / adenosine deaminase: Amuc_1498.
6) Hypoxanthine <=> Xanthine. Reaction R01768 or R01769. No gene is listed for this step.
7) Xanthine <=> Urate. Reaction R02103 or R02107. No gene is listed for this step.

[Reaction sequence 53]
1) Chorismate <=> Prephenate (R01715, EC 5.4.99.5). Catalysed by chorismate mutase / prephenate dehydratase: Amuc_0009.
2) Prephenate <=> 3-(4-Hydroxyphenyl)pyruvate. Prephenate + NAD+ <=> 3-(4-Hydroxyphenyl)pyruvate + CO2 + NADH + H+ (R01728, EC 1.3.1.12). Catalysed by prephenate dehydrogenase: Amuc_0337.
3) 3-(4-Hydroxyphenyl)pyruvate <=> L-Tyrosine. L-Tyrosine + 2-Oxoglutarate <=> 3-(4-Hydroxyphenyl)pyruvate + L-Glutamate (R00734, EC 2.6.1.1, 2.6.1.9). Catalysed by aspartate aminotransferase: Amuc_1589; histidinol-phosphate aminotransferase: Amuc_2138.

[Reaction sequence 54]
1) Dimethylallyl diphosphate + Isopentenyl diphosphate <=> Geranyl diphosphate. Dimethylallyl diphosphate + Isopentenyl diphosphate <=> Diphosphate + Geranyl diphosphate (R01658, EC 2.5.1.1). Catalysed by geranylgeranyl diphosphate synthase, type II: Amuc_1264.
2) Geranyl diphosphate + Isopentenyl diphosphate <=> trans,trans-Farnesyl diphosphate. Geranyl diphosphate + Isopentenyl diphosphate <=> Diphosphate + trans,trans-Farnesyl diphosphate (R02003, EC 2.5.1.10). Catalysed by geranylgeranyl diphosphate synthase, type II: Amuc_1264.
3) trans,trans-Farnesyl diphosphate + Isopentenyl diphosphate <=> Geranylgeranyl diphosphate. trans,trans-Farnesyl diphosphate + Isopentenyl diphosphate <=> Diphosphate + Geranylgeranyl diphosphate (R02061, EC 2.5.1.29). Catalysed by geranylgeranyl diphosphate synthase, type II: Amuc_1264.

[Reaction sequence 55 (genes listed for only part of it)]
1) D-Ribulose 5-phosphate <=> D-Arabinose 5-phosphate. D-Arabinose 5-phosphate <=> D-Ribulose 5-phosphate (R01530, EC 5.3.1.13). Catalysed by arabinose-5-phosphate isomerase: Amuc_0523.
2) D-Arabinose 5-phosphate <=> 3-Deoxy-D-manno-octulosonate 8-phosphate. 3-Deoxy-D-manno-octulosonate 8-phosphate + Orthophosphate <=> Phosphoenolpyruvate + D-Arabinose 5-phosphate + H2O (R03254, EC 2.5.1.55). Catalysed by 2-dehydro-3-deoxyphosphooctonate aldolase (KDO 8-P synthase): Amuc_0676.
3) 3-Deoxy-D-manno-octulosonate 8-phosphate <=> 3-Deoxy-D-manno-octulosonate. Reaction R03350. No gene is listed for this step.
4) 3-Deoxy-D-manno-octulosonate <=> CMP-3-deoxy-D-manno-octulosonate. CTP + 3-Deoxy-D-manno-octulosonate <=> Diphosphate + CMP-3-deoxy-D-manno-octulosonate (R03351, EC 2.7.7.38). Catalysed by 3-deoxy-manno-octulosonate cytidylyltransferase (CMP-KDO synthetase): Amuc_0169.

[Reaction sequence 56 (genes listed for only part of it)]
1) Pantothenate <=> D-4'-Phosphopantothenate. ATP + Pantothenate <=> ADP + D-4'-Phosphopantothenate (R03018, EC 2.7.1.33). Catalysed by type III pantothenate kinase: Amuc_0974.
2) D-4'-Phosphopantothenate <=> (R)-4'-Phosphopantothenoyl-L-cysteine. CTP + D-4'-Phosphopantothenate + L-Cysteine <=> CMP + Diphosphate + (R)-4'-Phosphopantothenoyl-L-cysteine (R04231, EC 6.3.2.5). Catalysed by phosphopantothenate---cysteine ligase (CTP): Amuc_0471.
3) (R)-4'-Phosphopantothenoyl-L-cysteine <=> Pantetheine 4'-phosphate. Reaction R03269. No gene is listed for this step.
4) Pantetheine 4'-phosphate <=> Dephospho-CoA. ATP + Pantetheine 4'-phosphate <=> Diphosphate + Dephospho-CoA (R03035, EC 2.7.7.3). Catalysed by pantetheine-phosphate adenylyltransferase: Amuc_1738.
5) Dephospho-CoA <=> CoA. ATP + Dephospho-CoA <=> ADP + CoA (R00130, EC 2.7.1.24). Catalysed by dephospho-CoA kinase: Amuc_1097.

[Reaction sequence 57 (genes listed for only part of it)]
1) Pyruvate <=> (R)-2-Methylmalate. Reaction R07399. No gene is listed for this step.
2) (R)-2-Methylmalate <=> 2-Methylmaleate. (R)-2-Methylmalate <=> 2-Methylmaleate + H2O (R03896, EC 4.2.1.35). Catalysed by 3-isopropylmalate/(R)-2-methylmalate dehydratase large subunit: Amuc_0666; 3-isopropylmalate/(R)-2-methylmalate dehydratase small subunit: Amuc_0667.
3) 2-Methylmaleate <=> D-erythro-3-Methylmalate. 2-Methylmaleate + H2O <=> D-erythro-3-Methylmalate (R03898, EC 4.2.1.35). Catalysed by 3-isopropylmalate/(R)-2-methylmalate dehydratase large subunit: Amuc_0666; 3-isopropylmalate/(R)-2-methylmalate dehydratase small subunit: Amuc_0667.
4) D-erythro-3-Methylmalate <=> 2-Oxobutanoate. 2-Oxobutanoate + CO2 + NADH + H+ <=> D-erythro-3-Methylmalate + NAD+ (R00994, EC 1.1.1.85). Catalysed by 3-isopropylmalate dehydrogenase: Amuc_0785.

[Reaction sequence 58 (genes listed for only part of it)]
1) D-Galactose <=> alpha-D-Galactose (R10619, EC 5.1.3.3). Catalysed by aldose 1-epimerase: Amuc_1309.
2) alpha-D-Galactose <=> alpha-D-Galactose 1-phosphate. ATP + alpha-D-Galactose <=> ADP + alpha-D-Galactose 1-phosphate (R01092, EC 2.7.1.6). Catalysed by galactokinase: Amuc_0969.
3) alpha-D-Galactose 1-phosphate + UDP-glucose <=> UDP-alpha-D-galactose + D-Glucose 1-phosphate. Reaction R00955. No gene is listed for this step.
4) UDP-alpha-D-galactose <=> UDP-glucose. UDP-glucose <=> UDP-alpha-D-galactose (R00291, EC 5.1.3.2). Catalysed by UDP-glucose 4-epimerase: Amuc_0029, Amuc_1125.

[Reaction sequence 59 (genes listed for only part of it)]
1) Acetyl-CoA <=> Malonyl-CoA. Reaction R00742. No gene is listed for this step.
2) Malonyl-CoA <=> Malonyl-[acyl-carrier protein]. Malonyl-CoA + Acyl-carrier protein <=> CoA + Malonyl-[acyl-carrier protein] (R01626, EC 2.3.1.39). Catalysed by [acyl-carrier-protein] S-malonyltransferase: Amuc_1507.
3) From the substrate of step 1: Acetyl-CoA <=> Acetyl-[acyl-carrier protein]. Reaction R01624. No gene is listed for this step.
4) Acetyl-[acyl-carrier protein] + Malonyl-[acyl-carrier protein] <=> Acetoacetyl-[acp]. Reaction R04355 (Amuc_1327), as in step 1 of reaction sequence 1.
  Alternative to steps 3-4: Acetyl-CoA + Malonyl-[acyl-carrier protein] <=> Acetoacetyl-[acp]. Acetyl-CoA + Malonyl-[acyl-carrier protein] <=> Acetoacetyl-[acp] + CoA + CO2 (R10707, EC 2.3.1.180). Catalysed by 3-oxoacyl-[acyl-carrier-protein] synthase III: Amuc_0630.

[Reaction sequence 60 (genes listed for only part of it)]
1) D-Glucose 1-phosphate <=> dTDP-glucose. dTTP + D-Glucose 1-phosphate <=> Diphosphate + dTDP-glucose (R02328, EC 2.7.7.24). Catalysed by glucose-1-phosphate thymidylyltransferase: Amuc_0208.
2) dTDP-glucose <=> dTDP-4-oxo-6-deoxy-D-glucose. dTDP-glucose <=> dTDP-4-oxo-6-deoxy-D-glucose + H2O (R06513, EC 4.2.1.46). Catalysed by dTDP-glucose 4,6-dehydratase: Amuc_0209.
3) dTDP-4-oxo-6-deoxy-D-glucose <=> dTDP-4-dehydro-beta-L-rhamnose. Reaction R06514. No gene is listed for this step.
4) dTDP-4-dehydro-beta-L-rhamnose <=> dTDP-L-rhamnose. dTDP-L-rhamnose + NADP+ <=> dTDP-4-dehydro-beta-L-rhamnose + NADPH + H+ (R02777, EC 1.1.1.133). Catalysed by dTDP-4-dehydrorhamnose reductase: Amuc_1817.

[Reaction sequence 61 (genes listed for only part of it)]
1) D-Fructose 6-phosphate <=> D-Mannose 6-phosphate. D-Mannose 6-phosphate <=> D-Fructose 6-phosphate (R00772, EC 5.3.1.8). Catalysed by mannose-6-phosphate isomerase: Amuc_1245.
2) D-Mannose 6-phosphate <=> D-Mannose 1-phosphate. Reaction R01818. No gene is listed for this step.
3) D-Mannose 1-phosphate <=> GDP-mannose. GTP + D-Mannose 1-phosphate <=> Diphosphate + GDP-mannose (R00885, EC 2.7.7.13). Catalysed by mannose-1-phosphate guanylyltransferase: Amuc_1919; mannose-1-phosphate guanylyltransferase: Amuc_1192.
4) GDP-mannose <=> GDP-4-dehydro-6-deoxy-D-mannose. Reaction R00888 (Amuc_1249), as in step 1 of reaction sequence 31.
5) GDP-4-dehydro-6-deoxy-D-mannose <=> GDP-4-amino-4,6-dideoxy-alpha-D-mannose. Reaction R10460. No gene is listed for this step.

[Reaction sequence 62 (genes listed for only part of it)]
1) L-Methionine <=> S-Adenosyl-L-methionine. Orthophosphate + Diphosphate + S-Adenosyl-L-methionine <=> ATP + L-Methionine + H2O (R00177, EC 2.5.1.6). Catalysed by S-adenosylmethionine synthetase: Amuc_1068.
2) S-Adenosyl-L-methionine <=> S-Adenosyl-L-homocysteine. Reaction R04858. No gene is listed for this step.
3) S-Adenosyl-L-homocysteine <=> L-Homocysteine. S-Adenosyl-L-homocysteine + H2O <=> Adenosine + L-Homocysteine (R00192, EC 3.13.2.1). Catalysed by adenosylhomocysteinase: Amuc_0818, Amuc_1069.
4) L-Serine + L-Homocysteine <=> L-Cystathionine. Reaction R01290. No gene is listed for this step.

[Reaction sequence 63 (genes listed for only part of it)]
1) Propanoyl-CoA <=> (S)-Methylmalonyl-CoA. Reaction R01859. No gene is listed for this step.
2) (S)-Methylmalonyl-CoA <=> (R)-Methylmalonyl-CoA. (R)-Methylmalonyl-CoA <=> (S)-Methylmalonyl-CoA (R02765, EC 5.1.99.1). Catalysed by methylmalonyl-CoA/ethylmalonyl-CoA epimerase: Amuc_0200.
3) (R)-Methylmalonyl-CoA <=> Succinyl-CoA (R00833, EC 5.4.99.2). Catalysed by methylmalonyl-CoA mutase: Amuc_1983, Amuc_1984.

[Reaction sequence 64 (genes listed for only part of it)]
1) Siroheme <=> 12,18-Didecarboxysiroheme. Reaction R12000. No gene is listed for this step.
2) 12,18-Didecarboxysiroheme <=> Fe-coproporphyrin III (R12001). Catalysed by Fe-coproporphyrin III synthase: Amuc_0791.
3) Fe-coproporphyrin III <=> Heme. Fe-coproporphyrin III + 2 S-Adenosyl-L-methionine <=> Heme + 2 CO2 + 2 5'-Deoxyadenosine + 2 L-Methionine (R12002, EC 1.3.98.6). Catalysed by AdoMet-dependent heme synthase: Amuc_0792.

[Reaction sequence 65]
1) Starch <=> D-Glucose 1-phosphate. Starch + Orthophosphate <=> Amylose + D-Glucose 1-phosphate (R02111, EC 2.4.1.1). Catalysed by glycogen phosphorylase: Amuc_0235; 4-alpha-glucanotransferase: Amuc_1621.
2) D-Glucose 1-phosphate <=> D-Glucose 6-phosphate (R08639, EC 5.4.2.2). Catalysed by phosphoglucomutase: Amuc_0155.

[Reaction sequence 66 (genes listed for only part of it)]
1) GMP <=> Guanosine. GMP + H2O <=> Guanosine + Orthophosphate (R01227, EC 3.1.3.5). Catalysed by 5'-nucleotidase: Amuc_0922.
2) Guanosine <=> Guanine. Guanosine + Orthophosphate <=> Guanine + alpha-D-Ribose 1-phosphate (R02147, EC 2.4.2.1). Catalysed by purine-nucleoside/S-methyl-5'-thioadenosine phosphorylase / adenosine deaminase: Amuc_1498.
3) Guanine <=> Xanthine. Reaction R01676. No gene is listed for this step.
4) Xanthine <=> Urate. Reaction R02103 or R02107. No gene is listed for this step.

[Reaction sequence 67 (genes listed for only part of it)]
1) Sedoheptulose 7-phosphate <=> D-glycero-alpha-D-manno-Heptose 7-phosphate (R09769, EC 5.3.1.28). Catalysed by D-sedoheptulose 7-phosphate isomerase: Amuc_0414.
2) D-glycero-alpha-D-manno-Heptose 7-phosphate <=> D-glycero-alpha-D-manno-Heptose 1,7-bisphosphate. Reaction R09770. No gene is listed for this step.
3) D-glycero-alpha-D-manno-Heptose 1,7-bisphosphate <=> D-glycero-alpha-D-manno-Heptose 1-phosphate. D-glycero-alpha-D-manno-Heptose 1,7-bisphosphate + H2O <=> D-glycero-alpha-D-manno-Heptose 1-phosphate + Orthophosphate (R09771, EC 3.1.3.83). Catalysed by D-glycero-D-manno-heptose 1,7-bisphosphate phosphatase: Amuc_0413.
4) D-glycero-alpha-D-manno-Heptose 1-phosphate <=> GDP-D-glycero-alpha-D-manno-heptose. Reaction R09772. No gene is listed for this step.

The pathway described above: Metabolic pathways - Akkermansia muciniphila
KEGG pathway amu01100
